# Folate transport and metabolism - Corynebacterium pseudotuberculosis CS_10
KEGG pathway cpsu04981
Organism: Corynebacterium pseudotuberculosis CS_10 (Prokaryotes > Bacteria > Actinomycetota > Corynebacterium)
Genes are placed on KEGG's reference pathway by orthology. The organism may not use every step.
Class: Organismal Systems > Digestive system

Genes
- CPTB_00314: hypothetical protein [K01934; EC 6.3.3.2]
- CPTB_00350: Dihydrofolate reductase [K00287; EC 1.5.1.3]
- CPTB_00250: Serine hydroxymethyltransferase [K00600; EC 2.1.2.1]
- CPTB_00349: Thymidylate synthase [K00560; EC 2.1.1.45]
- CPTB_02143: 5-methyltetrahydrofolate--homocysteine methyltransferase [K00548; EC 2.1.1.13]
